Biosynthesis of amino acids - Polymorphospora rubra
KEGG pathway pry01230
Organism: Polymorphospora rubra (Prokaryotes > Bacteria > Actinomycetota > Polymorphospora)
Genes are placed on KEGG's reference pathway by orthology. The organism may not use every step.
Class: Pathway map

Valine/isoleucine biosynthesis, pyruvate => valine / 2-oxobutanoate => isoleucine (module M00019, complete in this genome):
Step 1: Pyruvate => (S)-2-Acetolactate. (S)-2-Acetolactate + CO2 <=> 2 Pyruvate (R00226, EC 2.2.1.6). Catalysed by acetolactate synthase I/II/III large subunit: ilvB_1 (Prubr_10720), ilvB_2 (Prubr_39030), Prubr_52660, Prubr_54660; acetolactate synthase I/III small subunit: ilvH (Prubr_39040).
Step 2: (S)-2-Acetolactate <=> 3-Hydroxy-3-methyl-2-oxobutanoic acid (R05071, EC 1.1.1.86). Catalysed by ketol-acid reductoisomerase: ilvC (Prubr_39050).
Step 3: 3-Hydroxy-3-methyl-2-oxobutanoic acid => (R)-2,3-Dihydroxy-3-methylbutanoate. (R)-2,3-Dihydroxy-3-methylbutanoate + NADP+ <=> 3-Hydroxy-3-methyl-2-oxobutanoic acid + NADPH + H+ (R04440, EC 1.1.1.86). Catalysed by ketol-acid reductoisomerase: ilvC.
  Alternative to steps 2-3: (S)-2-Acetolactate => (R)-2,3-Dihydroxy-3-methylbutanoate. (R)-2,3-Dihydroxy-3-methylbutanoate + NADP+ <=> (S)-2-Acetolactate + NADPH + H+ (R04439, EC 1.1.1.86). Catalysed by ketol-acid reductoisomerase: ilvC.
Step 4: (R)-2,3-Dihydroxy-3-methylbutanoate => 3-Methyl-2-oxobutanoic acid. (R)-2,3-Dihydroxy-3-methylbutanoate <=> 3-Methyl-2-oxobutanoic acid + H2O (R04441, EC 4.2.1.9). Catalysed by dihydroxy-acid dehydratase: ilvD (Prubr_39000).
Step 5: 3-Methyl-2-oxobutanoic acid <=> L-Valine. L-Valine + 2-Oxoglutarate <=> 3-Methyl-2-oxobutanoic acid + L-Glutamate (R01214, EC 2.6.1.42). Catalysed by branched-chain amino acid aminotransferase: ilvE1 (Prubr_39120).
Step 6: New starting compound: 2-Oxobutanoate => (S)-2-Aceto-2-hydroxybutanoate. Pyruvate + 2-Oxobutanoate <=> (S)-2-Aceto-2-hydroxybutanoate + CO2 (R08648, EC 2.2.1.6). Catalysed by acetolactate synthase I/II/III large subunit: ilvB_1, ilvB_2, Prubr_52660, Prubr_54660; acetolactate synthase I/III small subunit: ilvH.
Step 7: (S)-2-Aceto-2-hydroxybutanoate <=> (R)-3-Hydroxy-3-methyl-2-oxopentanoate (R05069, EC 1.1.1.86). Catalysed by ketol-acid reductoisomerase: ilvC.
Step 8: (R)-3-Hydroxy-3-methyl-2-oxopentanoate => (R)-2,3-Dihydroxy-3-methylpentanoate. (R)-2,3-Dihydroxy-3-methylpentanoate + NADP+ <=> (R)-3-Hydroxy-3-methyl-2-oxopentanoate + NADPH + H+ (R05068, EC 1.1.1.86). Catalysed by ketol-acid reductoisomerase: ilvC.
Step 9: (R)-2,3-Dihydroxy-3-methylpentanoate => (S)-3-Methyl-2-oxopentanoic acid. (R)-2,3-Dihydroxy-3-methylpentanoate <=> (S)-3-Methyl-2-oxopentanoic acid + H2O (R05070, EC 4.2.1.9). Catalysed by dihydroxy-acid dehydratase: ilvD.
Step 10: (S)-3-Methyl-2-oxopentanoic acid <=> L-Isoleucine. L-Isoleucine + 2-Oxoglutarate <=> (S)-3-Methyl-2-oxopentanoic acid + L-Glutamate (R02199, EC 2.6.1.42). Catalysed by branched-chain amino acid aminotransferase: ilvE1.

Lysine biosynthesis, succinyl-DAP pathway, aspartate => lysine (module M00016, complete in this genome):
Step 1: L-Aspartate => 4-Phospho-L-aspartate. ATP + L-Aspartate <=> ADP + 4-Phospho-L-aspartate (R00480, EC 2.7.2.4). Catalysed by aspartate kinase: Prubr_29280.
Step 2: 4-Phospho-L-aspartate => L-Aspartate 4-semialdehyde. L-Aspartate 4-semialdehyde + Orthophosphate + NADP+ <=> 4-Phospho-L-aspartate + NADPH + H+ (R02291, EC 1.2.1.11). Catalysed by aspartate-semialdehyde dehydrogenase: Prubr_09910, asd (Prubr_29290).
Step 3: L-Aspartate 4-semialdehyde => (2S,4S)-4-Hydroxy-2,3,4,5-tetrahydrodipicolinate. L-Aspartate 4-semialdehyde + Pyruvate <=> (2S,4S)-4-Hydroxy-2,3,4,5-tetrahydrodipicolinate + H2O (R10147, EC 4.3.3.7). Catalysed by 4-hydroxy-tetrahydrodipicolinate synthase: Prubr_12900, dapA_2 (Prubr_17600), dapA2_1 (Prubr_40780), dapA2_2 (Prubr_52630).
Step 4: (2S,4S)-4-Hydroxy-2,3,4,5-tetrahydrodipicolinate => 2,3,4,5-Tetrahydrodipicolinate. 2,3,4,5-Tetrahydrodipicolinate + NAD+ + H2O <=> (2S,4S)-4-Hydroxy-2,3,4,5-tetrahydrodipicolinate + NADH + H+ (R04198, EC 1.17.1.8). Catalysed by 4-hydroxy-tetrahydrodipicolinate reductase: dapB (Prubr_40640). Alternatively: 2,3,4,5-Tetrahydrodipicolinate + NADP+ + H2O <=> (2S,4S)-4-Hydroxy-2,3,4,5-tetrahydrodipicolinate + NADPH + H+ (R04199, EC 1.17.1.8). Catalysed by 4-hydroxy-tetrahydrodipicolinate reductase: dapB.
Step 5: 2,3,4,5-Tetrahydrodipicolinate => N-Succinyl-2-L-amino-6-oxoheptanedioate. Succinyl-CoA + 2,3,4,5-Tetrahydrodipicolinate + H2O <=> CoA + N-Succinyl-2-L-amino-6-oxoheptanedioate (R04365, EC 2.3.1.117). Catalysed by 2,3,4,5-tetrahydropyridine-2,6-dicarboxylate N-succinyltransferase: dapD (Prubr_34900).
Step 6: N-Succinyl-2-L-amino-6-oxoheptanedioate => N-Succinyl-LL-2,6-diaminoheptanedioate. N-Succinyl-LL-2,6-diaminoheptanedioate + 2-Oxoglutarate <=> N-Succinyl-2-L-amino-6-oxoheptanedioate + L-Glutamate (R04475, EC 2.6.1.17). Catalysed by acetylornithine/N-succinyldiaminopimelate aminotransferase: argD (Prubr_49530); N-succinyldiaminopimelate aminotransferase: Prubr_15450.
Step 7: N-Succinyl-LL-2,6-diaminoheptanedioate => LL-2,6-Diaminoheptanedioate. N-Succinyl-LL-2,6-diaminoheptanedioate + H2O <=> Succinate + LL-2,6-Diaminoheptanedioate (R02734, EC 3.5.1.18). Catalysed by succinyl-diaminopimelate desuccinylase: dapE (Prubr_34910), Prubr_46610.
Step 8: LL-2,6-Diaminoheptanedioate <=> meso-2,6-Diaminoheptanedioate (R02735, EC 5.1.1.7). Catalysed by diaminopimelate epimerase: dapF (Prubr_41460).
Step 9: meso-2,6-Diaminoheptanedioate => L-Lysine. meso-2,6-Diaminoheptanedioate <=> L-Lysine + CO2 (R00451, EC 4.1.1.20). Catalysed by diaminopimelate decarboxylase: lysA_1 (Prubr_37370), lysA_2 (Prubr_44610), lysA_3 (Prubr_52610).

Histidine biosynthesis, PRPP => histidine (module M00026, complete in this genome):
Step 1: 5-Phospho-alpha-D-ribose 1-diphosphate => 1-(5-Phospho-D-ribosyl)-ATP. 1-(5-Phospho-D-ribosyl)-ATP + Diphosphate <=> ATP + 5-Phospho-alpha-D-ribose 1-diphosphate (R01071, EC 2.4.2.17). Catalysed by ATP phosphoribosyltransferase: hisG (Prubr_49340).
Step 2: 1-(5-Phospho-D-ribosyl)-ATP => Phosphoribosyl-AMP. 1-(5-Phospho-D-ribosyl)-ATP + H2O <=> Phosphoribosyl-AMP + Diphosphate (R04035, EC 3.6.1.31). Catalysed by phosphoribosyl-ATP pyrophosphohydrolase: hisE (Prubr_49330).
Step 3: Phosphoribosyl-AMP => 5-(5-Phospho-D-ribosylaminoformimino)-1-(5-phosphoribosyl)-imidazole-4-carboxamide. Phosphoribosyl-AMP + H2O <=> 5-(5-Phospho-D-ribosylaminoformimino)-1-(5-phosphoribosyl)-imidazole-4-carboxamide (R04037, EC 3.5.4.19). Catalysed by phosphoribosyl-AMP cyclohydrolase: Prubr_03370.
Step 4: 5-(5-Phospho-D-ribosylaminoformimino)-1-(5-phosphoribosyl)-imidazole-4-carboxamide <=> N-(5'-Phospho-D-1'-ribulosylformimino)-5-amino-1-(5''-phospho-D-ribosyl)-4-imidazolecarboxamide (R04640, EC 5.3.1.16). Catalysed by phosphoribosyl isomerase A: hisA (Prubr_03590).
Step 5: N-(5'-Phospho-D-1'-ribulosylformimino)-5-amino-1-(5''-phospho-D-ribosyl)-4-imidazolecarboxamide => D-erythro-1-(Imidazol-4-yl)glycerol 3-phosphate. N-(5'-Phospho-D-1'-ribulosylformimino)-5-amino-1-(5''-phospho-D-ribosyl)-4-imidazolecarboxamide + L-Glutamine <=> D-erythro-1-(Imidazol-4-yl)glycerol 3-phosphate + 1-(5'-Phosphoribosyl)-5-amino-4-imidazolecarboxamide + L-Glutamate (R04558, EC 4.3.2.10). Catalysed by imidazole glycerol-phosphate synthase subunit HisF: hisF (Prubr_03570); imidazole glycerol-phosphate synthase subunit HisH: hisH (Prubr_03610).
Step 6: D-erythro-1-(Imidazol-4-yl)glycerol 3-phosphate => 3-(Imidazol-4-yl)-2-oxopropyl phosphate. D-erythro-1-(Imidazol-4-yl)glycerol 3-phosphate <=> 3-(Imidazol-4-yl)-2-oxopropyl phosphate + H2O (R03457, EC 4.2.1.19). Catalysed by imidazoleglycerol-phosphate dehydratase: hisB (Prubr_03630).
Step 7: 3-(Imidazol-4-yl)-2-oxopropyl phosphate => L-Histidinol phosphate. L-Histidinol phosphate + 2-Oxoglutarate <=> 3-(Imidazol-4-yl)-2-oxopropyl phosphate + L-Glutamate (R03243, EC 2.6.1.9). Catalysed by histidinol-phosphate aminotransferase: hisC (Prubr_03640), Prubr_09100, pat_1 (Prubr_30390), pat_2 (Prubr_63390), pat_3 (Prubr_63990).
Step 8: L-Histidinol phosphate => L-Histidinol. L-Histidinol phosphate + H2O <=> L-Histidinol + Orthophosphate (R03013, EC 3.1.3.15). Catalysed by histidinol-phosphatase: hisN (Prubr_35440).
Step 9: L-Histidinol => L-Histidinal. L-Histidinol + NAD+ <=> L-Histidinal + NADH + H+ (R03012, EC 1.1.1.23). Catalysed by histidinol dehydrogenase: hisD (Prubr_03650).
Step 10: L-Histidinal => L-Histidine. L-Histidinal + H2O + NAD+ <=> L-Histidine + NADH + H+ (R01163, EC 1.1.1.23). Catalysed by histidinol dehydrogenase: hisD.

Glycolysis, core module involving three-carbon compounds (module M00002, complete in this genome):
Step 1: Glycerone phosphate <=> D-Glyceraldehyde 3-phosphate. D-Glyceraldehyde 3-phosphate <=> Glycerone phosphate (R01015, EC 5.3.1.1). Catalysed by triosephosphate isomerase (TIM): tpiA (Prubr_02410).
Step 2: D-Glyceraldehyde 3-phosphate <=> 3-Phospho-D-glyceroyl phosphate. D-Glyceraldehyde 3-phosphate + Orthophosphate + NAD+ <=> 3-Phospho-D-glyceroyl phosphate + NADH + H+ (R01061, EC 1.2.1.12). Catalysed by glyceraldehyde 3-phosphate dehydrogenase (phosphorylating): gapA (Prubr_02430).
Step 3: 3-Phospho-D-glyceroyl phosphate <=> 3-Phospho-D-glycerate. ATP + 3-Phospho-D-glycerate <=> ADP + 3-Phospho-D-glyceroyl phosphate (R01512, EC 2.7.2.3). Catalysed by phosphoglycerate kinase: pgk (Prubr_02420).
Step 4: 3-Phospho-D-glycerate <=> 2-Phospho-D-glycerate. 2-Phospho-D-glycerate <=> 3-Phospho-D-glycerate (R01518, EC 5.4.2.11). Catalysed by 2,3-bisphosphoglycerate-dependent phosphoglycerate mutase: gpm_2 (Prubr_31610).
Step 5: 2-Phospho-D-glycerate <=> Phosphoenolpyruvate. 2-Phospho-D-glycerate <=> Phosphoenolpyruvate + H2O (R00658, EC 4.2.1.11). Catalysed by enolase 1/2/3: eno1 (Prubr_14410).
Step 6: Phosphoenolpyruvate => Pyruvate. ATP + Pyruvate <=> ADP + Phosphoenolpyruvate (R00200, EC 2.7.1.40). Catalysed by pyruvate kinase: Prubr_03160.

Threonine biosynthesis, aspartate => homoserine => threonine (module M00018, complete in this genome):
Step 1: L-Aspartate => 4-Phospho-L-aspartate. Reaction R00480 (Prubr_29280), as in step 1 of module M00016.
Step 2: 4-Phospho-L-aspartate => L-Aspartate 4-semialdehyde. Reaction R02291 (Prubr_09910, asd), as in step 2 of module M00016.
Step 3: L-Aspartate 4-semialdehyde => L-Homoserine. L-Homoserine + NAD+ <=> L-Aspartate 4-semialdehyde + NADH + H+ (R01773, EC 1.1.1.3). Catalysed by homoserine dehydrogenase: Prubr_37380. Alternatively: L-Homoserine + NADP+ <=> L-Aspartate 4-semialdehyde + NADPH + H+ (R01775, EC 1.1.1.3). Catalysed by homoserine dehydrogenase: Prubr_37380.
Step 4: L-Homoserine => O-Phospho-L-homoserine. ATP + L-Homoserine <=> ADP + O-Phospho-L-homoserine (R01771, EC 2.7.1.39). Catalysed by homoserine kinase: thrB (Prubr_37460).
Step 5: O-Phospho-L-homoserine => L-Threonine. O-Phospho-L-homoserine + H2O <=> L-Threonine + Orthophosphate (R01466, EC 4.2.3.1). Catalysed by threonine synthase: thrC (Prubr_12430), Prubr_30920, Prubr_37390.

Ornithine biosynthesis, glutamate => ornithine (module M00028, complete in this genome):
Step 1: L-Glutamate => N-Acetyl-L-glutamate. Acetyl-CoA + L-Glutamate <=> CoA + N-Acetyl-L-glutamate (R00259, EC 2.3.1.1). Catalysed by amino-acid N-acetyltransferase: Prubr_14370; glutamate N-acetyltransferase / amino-acid N-acetyltransferase: argJ (Prubr_49510); N-acetylglutamate synthase: Prubr_34780.
Step 2: N-Acetyl-L-glutamate => N-Acetyl-L-glutamate 5-phosphate. ATP + N-Acetyl-L-glutamate <=> ADP + N-Acetyl-L-glutamate 5-phosphate (R02649, EC 2.7.2.8). Catalysed by acetylglutamate kinase: argB (Prubr_49520).
Step 3: N-Acetyl-L-glutamate 5-phosphate => N-Acetyl-L-glutamate 5-semialdehyde. N-Acetyl-L-glutamate 5-semialdehyde + Orthophosphate + NADP+ <=> N-Acetyl-L-glutamate 5-phosphate + NADPH + H+ (R03443, EC 1.2.1.38). Catalysed by N-acetyl-gamma-glutamyl-phosphate reductase: argC (Prubr_49500).
Step 4: N-Acetyl-L-glutamate 5-semialdehyde => N-Acetylornithine. N-Acetylornithine + 2-Oxoglutarate <=> N-Acetyl-L-glutamate 5-semialdehyde + L-Glutamate (R02283, EC 2.6.1.11). Catalysed by acetylornithine/N-succinyldiaminopimelate aminotransferase: argD.
Step 5: N-Acetylornithine => L-Ornithine. N-Acetylornithine + L-Glutamate <=> L-Ornithine + N-Acetyl-L-glutamate (R02282, EC 2.3.1.35). Catalysed by glutamate N-acetyltransferase / amino-acid N-acetyltransferase: argJ.

Pentose phosphate pathway, non-oxidative phase, fructose-6P => ribose-5P (module M00007, complete in this genome):
Step 1: D-Fructose 6-phosphate + D-Glyceraldehyde 3-phosphate <=> D-Erythrose 4-phosphate + D-Xylulose 5-phosphate (R01067, EC 2.2.1.1). Catalysed by transketolase: tktA (Prubr_02330), Prubr_26340, Prubr_68000.
Step 2: D-Erythrose 4-phosphate + D-Fructose 6-phosphate <=> Sedoheptulose 7-phosphate + D-Glyceraldehyde 3-phosphate. Sedoheptulose 7-phosphate + D-Glyceraldehyde 3-phosphate <=> D-Erythrose 4-phosphate + D-Fructose 6-phosphate (R08575, EC 2.2.1.2). Catalysed by transaldolase: talA (Prubr_02340).
Step 3: Sedoheptulose 7-phosphate + D-Glyceraldehyde 3-phosphate <=> D-Ribose 5-phosphate + D-Xylulose 5-phosphate (R01641, EC 2.2.1.1). Catalysed by transketolase: tktA, Prubr_26340, Prubr_68000.
Step 4: D-Xylulose 5-phosphate <=> D-Ribulose 5-phosphate. D-Ribulose 5-phosphate <=> D-Xylulose 5-phosphate (R01529, EC 5.1.3.1). Catalysed by ribulose-phosphate 3-epimerase: rpe (Prubr_49240).
Step 5: D-Ribulose 5-phosphate <=> D-Ribose 5-phosphate. D-Ribose 5-phosphate <=> D-Ribulose 5-phosphate (R01056, EC 5.3.1.6). Catalysed by ribose 5-phosphate isomerase B: Prubr_08850.

Citrate cycle, first carbon oxidation, oxaloacetate => 2-oxoglutarate (module M00010, complete in this genome):
Step 1: Oxaloacetate + Acetyl-CoA => Citrate. Citrate + CoA <=> Acetyl-CoA + H2O + Oxaloacetate (R00351, EC 2.3.3.1). Catalysed by citrate synthase: Prubr_20230, Prubr_52830, Prubr_52840, gltA (Prubr_69330).
Step 2: Citrate => Isocitrate. Citrate <=> cis-Aconitate + H2O (R01325, EC 4.2.1.3). Catalysed by aconitate hydratase A / 2-methylisocitrate dehydratase: Prubr_02000. Then: Isocitrate <=> cis-Aconitate + H2O (R01900, EC 4.2.1.3). Catalysed by aconitate hydratase A / 2-methylisocitrate dehydratase: Prubr_02000. Alternatively: Citrate <=> Isocitrate (R01324, EC 4.2.1.3). Catalysed by aconitate hydratase A / 2-methylisocitrate dehydratase: Prubr_02000.
Step 3: Isocitrate => 2-Oxoglutarate. Isocitrate + NADP+ <=> Oxalosuccinate + NADPH + H+ (R01899, EC 1.1.1.42). Catalysed by isocitrate dehydrogenase: icd (Prubr_14740). Then: Oxalosuccinate <=> 2-Oxoglutarate + CO2 (R00268, EC 1.1.1.42). Catalysed by isocitrate dehydrogenase: icd. Alternatively: Isocitrate + NADP+ <=> 2-Oxoglutarate + CO2 + NADPH + H+ (R00267, EC 1.1.1.42). Catalysed by isocitrate dehydrogenase: icd.

Proline biosynthesis, glutamate => proline (module M00015, complete in this genome):
Step 1: L-Glutamate => L-Glutamyl 5-phosphate. ATP + L-Glutamate <=> ADP + L-Glutamyl 5-phosphate (R00239, EC 2.7.2.11). Catalysed by glutamate 5-kinase: proB (Prubr_16540).
Step 2: L-Glutamyl 5-phosphate => L-Glutamate 5-semialdehyde. L-Glutamate 5-semialdehyde + Orthophosphate + NADP+ <=> L-Glutamyl 5-phosphate + NADPH + H+ (R03313, EC 1.2.1.41). Catalysed by glutamate-5-semialdehyde dehydrogenase: proA_1 (Prubr_16550), proA_2 (Prubr_44560).
Step 3: L-Glutamate 5-semialdehyde => (S)-1-Pyrroline-5-carboxylate. L-Glutamate 5-semialdehyde <=> (S)-1-Pyrroline-5-carboxylate + H2O (R03314). Non-enzymatic.
Step 4: (S)-1-Pyrroline-5-carboxylate => L-Proline. L-Proline + NADP+ <=> (S)-1-Pyrroline-5-carboxylate + NADPH + H+ (R01251, EC 1.5.1.2). Catalysed by pyrroline-5-carboxylate reductase: proC (Prubr_04420).

Arginine biosynthesis, ornithine => arginine (module M00844, complete in this genome):
Step 1: Carbamoyl phosphate + L-Ornithine => L-Citrulline. Carbamoyl phosphate + L-Ornithine <=> Orthophosphate + L-Citrulline (R01398, EC 2.1.3.3). Catalysed by ornithine carbamoyltransferase: argF_1 (Prubr_49540), argF_2 (Prubr_62170), Prubr_63300.
Step 2: L-Citrulline + L-Aspartate => N-(L-Arginino)succinate. ATP + L-Citrulline + L-Aspartate <=> AMP + Diphosphate + N-(L-Arginino)succinate (R01954, EC 6.3.4.5). Catalysed by argininosuccinate synthase: argG_1 (Prubr_44690), argG_2 (Prubr_49560), argG_3 (Prubr_58370), argG_4 (Prubr_61570).
Step 3: N-(L-Arginino)succinate => L-Arginine + Fumarate. N-(L-Arginino)succinate <=> Fumarate + L-Arginine (R01086, EC 4.3.2.1). Catalysed by argininosuccinate lyase: argH_1 (Prubr_49570), argH_2 (Prubr_57410), argH_3 (Prubr_63220), Prubr_69830.

Cysteine biosynthesis, homocysteine + serine => cysteine (module M00338, complete in this genome):
Step 1: L-Serine + L-Homocysteine => L-Cystathionine. L-Serine + L-Homocysteine <=> L-Cystathionine + H2O (R01290, EC 4.2.1.22). Catalysed by cystathionine beta-synthase: Prubr_14140.
Step 2: L-Cystathionine => L-Cysteine. L-Cystathionine + H2O <=> L-Cysteine + Ammonia + 2-Oxobutanoate (R01001, EC 4.4.1.1). Catalysed by cystathionine gamma-lyase: cysA (Prubr_39510).

Methionine biosynthesis, aspartate => homoserine => methionine (module M00017, partly present):
Step 1: L-Aspartate => 4-Phospho-L-aspartate. Reaction R00480 (Prubr_29280), as in step 1 of module M00016.
Step 2: 4-Phospho-L-aspartate => L-Aspartate 4-semialdehyde. Reaction R02291 (Prubr_09910, asd), as in step 2 of module M00016.
Step 3: L-Aspartate 4-semialdehyde => L-Homoserine. Reaction R01773 (Prubr_37380), as in step 3 of module M00018. Alternatively: Reaction R01775 (Prubr_37380), as in step 3 of module M00018.
Step 4: L-Homoserine => O-Succinyl-L-homoserine. Reaction R01777. No gene is listed for this step.
Step 5: O-Succinyl-L-homoserine => L-Cystathionine. O-Succinyl-L-homoserine + L-Cysteine <=> L-Cystathionine + Succinate (R03260, EC 2.5.1.48). Catalysed by cystathionine gamma-synthase: Prubr_14070.
Step 6: From the product of step 3: L-Homoserine => O-Phospho-L-homoserine. Reaction R01771 (thrB), as in step 4 of module M00018.
Step 7: O-Phospho-L-homoserine => L-Cystathionine. Reaction R13363. No gene is listed for this step.
Step 8: L-Cystathionine => L-Homocysteine. Reaction R01286. No gene is listed for this step.
Step 9: L-Homocysteine => L-Methionine. 5-Methyltetrahydrofolate + L-Homocysteine <=> Tetrahydrofolate + L-Methionine (R00946, EC 2.1.1.13). Catalysed by 5-methyltetrahydrofolate--homocysteine methyltransferase: metH (Prubr_46620). Alternatively: 5-Methyltetrahydropteroyltri-L-glutamate + L-Homocysteine <=> Tetrahydropteroyltri-L-glutamate + L-Methionine (R04405, EC 2.1.1.14). Catalysed by 5-methyltetrahydropteroyltriglutamate--homocysteine methyltransferase: metE_2 (Prubr_71360).

Shikimate pathway, phosphoenolpyruvate + erythrose-4P => chorismate (module M00022, partly present):
Step 1: Phosphoenolpyruvate + D-Erythrose 4-phosphate => 2-Dehydro-3-deoxy-D-arabino-heptonate 7-phosphate. Phosphoenolpyruvate + D-Erythrose 4-phosphate + H2O <=> 2-Dehydro-3-deoxy-D-arabino-heptonate 7-phosphate + Orthophosphate (R01826, EC 2.5.1.54). Catalysed by 3-deoxy-7-phosphoheptulonate synthase: aroF_1 (Prubr_04350), aroF_2 (Prubr_09980), Prubr_64670.
Step 2: 2-Dehydro-3-deoxy-D-arabino-heptonate 7-phosphate => 3-Dehydroquinate. 2-Dehydro-3-deoxy-D-arabino-heptonate 7-phosphate <=> 3-Dehydroquinate + Orthophosphate (R03083, EC 4.2.3.4). Catalysed by 3-dehydroquinate synthase: aroB (Prubr_48910).
Step 3: 3-Dehydroquinate => 3-Dehydroshikimate. 3-Dehydroquinate <=> 3-Dehydroshikimate + H2O (R03084, EC 4.2.1.10). Catalysed by 3-dehydroquinate dehydratase II: aroQ (Prubr_48920).
Step 4: 3-Dehydroshikimate => Shikimate. Reaction R02413. No gene is listed for this step.
Step 5: Shikimate => Shikimate 3-phosphate. ATP + Shikimate <=> ADP + Shikimate 3-phosphate (R02412, EC 2.7.1.71). Catalysed by shikimate kinase: aroK (Prubr_48890).
Step 6: Shikimate 3-phosphate => 5-O-(1-Carboxyvinyl)-3-phosphoshikimate. Phosphoenolpyruvate + Shikimate 3-phosphate <=> Orthophosphate + 5-O-(1-Carboxyvinyl)-3-phosphoshikimate (R03460, EC 2.5.1.19). Catalysed by 3-phosphoshikimate 1-carboxyvinyltransferase: aroA1 (Prubr_35460), aroA (Prubr_56720).
Step 7: 5-O-(1-Carboxyvinyl)-3-phosphoshikimate => Chorismate. 5-O-(1-Carboxyvinyl)-3-phosphoshikimate <=> Chorismate + Orthophosphate (R01714, EC 4.2.3.5). Catalysed by chorismate synthase: aroC (Prubr_48880).

Tryptophan biosynthesis, chorismate => tryptophan (module M00023, partly present):
Step 1: Chorismate => Anthranilate. Chorismate + Ammonia <=> Anthranilate + Pyruvate + H2O (R00985, EC 4.1.3.27). Catalysed by anthranilate synthase component I: Prubr_03360. Alternatively: Chorismate + L-Glutamine <=> Anthranilate + Pyruvate + L-Glutamate (R00986, EC 4.1.3.27). Catalysed by anthranilate synthase component I: Prubr_03360.
Step 2: Anthranilate => N-(5-Phospho-D-ribosyl)anthranilate. N-(5-Phospho-D-ribosyl)anthranilate + Diphosphate <=> Anthranilate + 5-Phospho-alpha-D-ribose 1-diphosphate (R01073, EC 2.4.2.18). Catalysed by anthranilate phosphoribosyltransferase: trpD (Prubr_04740).
Step 3: N-(5-Phospho-D-ribosyl)anthranilate <=> 1-(2-Carboxyphenylamino)-1-deoxy-D-ribulose 5-phosphate (R03509, EC 5.3.1.24). Catalysed by phosphoribosyl isomerase A: hisA.
Step 4: 1-(2-Carboxyphenylamino)-1-deoxy-D-ribulose 5-phosphate => Indoleglycerol phosphate. 1-(2-Carboxyphenylamino)-1-deoxy-D-ribulose 5-phosphate <=> Indoleglycerol phosphate + CO2 + H2O (R03508, EC 4.1.1.48). Catalysed by indole-3-glycerol phosphate synthase: trpC (Prubr_03290).
Step 5: Indoleglycerol phosphate => L-Tryptophan. L-Serine + Indoleglycerol phosphate <=> L-Tryptophan + D-Glyceraldehyde 3-phosphate + H2O (R02722, EC 4.2.1.20). Catalysed by tryptophan synthase alpha chain: trpA (Prubr_03270); tryptophan synthase beta chain: trpB_1 (Prubr_03280); tryptophan synthase beta chain: trpB_2 (Prubr_44580).

Phenylalanine biosynthesis, chorismate => phenylpyruvate => phenylalanine (module M00024, partly present):
Step 1: Chorismate <=> Prephenate (R01715, EC 5.4.99.5). Catalysed by chorismate mutase: Prubr_14910.
Step 2: Prephenate => Phenylpyruvate. Prephenate <=> Phenylpyruvate + H2O + CO2 (R01373, EC 4.2.1.51). Catalysed by prephenate dehydratase: Prubr_25850.
Step 3: Phenylpyruvate => L-Phenylalanine. L-Phenylalanine + 2-Oxoglutarate <=> Phenylpyruvate + L-Glutamate (R00694, EC 2.6.1.9). Catalysed by histidinol-phosphate aminotransferase: hisC, Prubr_09100, pat_1, pat_2, pat_3.

Tyrosine biosynthesis, chorismate => HPP => tyrosine (module M00025, partly present):
Step 1: Chorismate => Prephenate. Reaction R01715 (Prubr_14910), as in step 1 of module M00024.
Step 2: Prephenate => 3-(4-Hydroxyphenyl)pyruvate. Prephenate + NAD+ <=> 3-(4-Hydroxyphenyl)pyruvate + CO2 + NADH + H+ (R01728, EC 1.3.1.12). Catalysed by prephenate dehydrogenase: Prubr_28770.
Step 3: 3-(4-Hydroxyphenyl)pyruvate => L-Tyrosine. L-Tyrosine + 2-Oxoglutarate <=> 3-(4-Hydroxyphenyl)pyruvate + L-Glutamate (R00734, EC 2.6.1.9). Catalysed by histidinol-phosphate aminotransferase: hisC, Prubr_09100, pat_1, pat_2, pat_3.

Isoleucine biosynthesis, pyruvate => 2-oxobutanoate (module M00535, partly present):
Step 1: Pyruvate => (R)-2-Methylmalate. Reaction R07399. No gene is listed for this step.
Step 2: (R)-2-Methylmalate => 2-Methylmaleate. (R)-2-Methylmalate <=> 2-Methylmaleate + H2O (R03896, EC 4.2.1.35). Catalysed by 3-isopropylmalate/(R)-2-methylmalate dehydratase large subunit: leuC (Prubr_39400); 3-isopropylmalate/(R)-2-methylmalate dehydratase small subunit: leuD (Prubr_39410).
Step 3: 2-Methylmaleate => D-erythro-3-Methylmalate. 2-Methylmaleate + H2O <=> D-erythro-3-Methylmalate (R03898, EC 4.2.1.35). Catalysed by 3-isopropylmalate/(R)-2-methylmalate dehydratase large subunit: leuC; 3-isopropylmalate/(R)-2-methylmalate dehydratase small subunit: leuD.
Step 4: D-erythro-3-Methylmalate => 2-Oxobutanoate. 2-Oxobutanoate + CO2 + NADH + H+ <=> D-erythro-3-Methylmalate + NAD+ (R00994, EC 1.1.1.85). Catalysed by 3-isopropylmalate dehydrogenase: leuB (Prubr_39110).

Serine biosynthesis, glycerate-3P => serine (module M00020, partly present):
Step 1: 3-Phospho-D-glycerate <=> 3-Phosphonooxypyruvate. 3-Phospho-D-glycerate + NAD+ <=> 3-Phosphonooxypyruvate + NADH + H+ (R01513, EC 1.1.1.95). Catalysed by D-3-phosphoglycerate dehydrogenase / 2-oxoglutarate reductase: Prubr_06820, Prubr_39080.
Step 2: 3-Phosphonooxypyruvate <=> O-Phospho-L-serine. O-Phospho-L-serine + 2-Oxoglutarate <=> 3-Phosphonooxypyruvate + L-Glutamate (R04173, EC 2.6.1.52). Catalysed by phosphoserine aminotransferase: serC (Prubr_20240).
Step 3: O-Phospho-L-serine => L-Serine. Reaction R00582. No gene is listed for this step.

Formaldehyde assimilation, ribulose monophosphate pathway (module M00345, partly present):
Step 1: D-Ribulose 5-phosphate + Formaldehyde <=> D-arabino-Hex-3-ulose 6-phosphate. Reaction R05338. No gene is listed for this step.
Step 2: D-arabino-Hex-3-ulose 6-phosphate <=> D-Fructose 6-phosphate. Reaction R05339. No gene is listed for this step.
Step 3: D-Fructose 6-phosphate <=> D-Fructose 1,6-bisphosphate. ATP + D-Fructose 6-phosphate <=> ADP + D-Fructose 1,6-bisphosphate (R00756, EC 2.7.1.11). Catalysed by ATP-dependent phosphofructokinase / diphosphate-dependent phosphofructokinase: pfk (Prubr_04430).
Step 4: D-Fructose 1,6-bisphosphate <=> D-Glyceraldehyde 3-phosphate. D-Fructose 1,6-bisphosphate <=> Glycerone phosphate + D-Glyceraldehyde 3-phosphate (R01068, EC 4.1.2.13). Catalysed by fructose-bisphosphate aldolase, class II: fbaA (Prubr_06810), fba (Prubr_23610).

Further reactions:
  L-Threonine => 2-Oxobutanoate. L-Threonine <=> 2-Oxobutanoate + Ammonia (R00996, EC 4.3.1.19). Catalysed by threonine dehydratase: Prubr_14050, Prubr_51190.
  L-Methionine => S-Adenosyl-L-methionine. Orthophosphate + Diphosphate + S-Adenosyl-L-methionine <=> ATP + L-Methionine + H2O (R00177, EC 2.5.1.6). Catalysed by S-adenosylmethionine synthetase: metK (Prubr_49080).
  L-Arginine => L-Ornithine + Urea. L-Arginine + H2O <=> L-Ornithine + Urea (R00551, EC 3.5.3.1). Catalysed by arginase: Prubr_38320, argI2 (Prubr_69380).
  L-Arogenate => L-Phenylalanine. L-Arogenate <=> L-Phenylalanine + H2O + CO2 (R00691, EC 4.2.1.51). Catalysed by prephenate dehydratase: Prubr_25850.
  D-Ribose 5-phosphate => 5-Phospho-alpha-D-ribose 1-diphosphate. ATP + D-Ribose 5-phosphate <=> AMP + 5-Phospho-alpha-D-ribose 1-diphosphate (R01049, EC 2.7.6.1). Catalysed by ribose-phosphate pyrophosphokinase: prsA (Prubr_33050).
  3-Methyl-2-oxobutanoic acid => alpha-Isopropylmalate. alpha-Isopropylmalate + CoA <=> Acetyl-CoA + 3-Methyl-2-oxobutanoic acid + H2O (R01213, EC 2.3.3.13). Catalysed by 2-isopropylmalate synthase: leuA_1 (Prubr_29260), leuA_2 (Prubr_39180).
  alpha-Isopropylmalate => (2R,3S)-3-Isopropylmalate. (2R,3S)-3-Isopropylmalate <=> alpha-Isopropylmalate (R10170, EC 4.2.1.33). Catalysed by 3-isopropylmalate/(R)-2-methylmalate dehydratase large subunit: leuC; 3-isopropylmalate/(R)-2-methylmalate dehydratase small subunit: leuD.
  (2R,3S)-3-Isopropylmalate => 4-Methyl-2-oxopentanoate. (2R,3S)-3-Isopropylmalate + NAD+ <=> 4-Methyl-2-oxopentanoate + CO2 + NADH + H+ (R10052, EC 1.1.1.85). Catalysed by 3-isopropylmalate dehydrogenase: leuB.
  L-Aspartate => L-Asparagine. ATP + L-Aspartate + L-Glutamine + H2O <=> AMP + Diphosphate + L-Asparagine + L-Glutamate (R00578, EC 6.3.5.4). Catalysed by asparagine synthase (glutamine-hydrolysing): Prubr_01900, Prubr_28160, asnB (Prubr_51520).
  L-Glutamate => L-Glutamine. ATP + L-Glutamate + Ammonia <=> ADP + Orthophosphate + L-Glutamine (R00253, EC 6.3.1.2). Catalysed by glutamine synthetase: glnA (Prubr_05330), Prubr_05500, Prubr_28280, glnA3-2 (Prubr_51470).
  L-Glutamine => L-Glutamate. 2 L-Glutamate + NADP+ <=> L-Glutamine + 2-Oxoglutarate + NADPH + H+ (R00114, EC 1.4.1.13). Catalysed by glutamate synthase (NADPH) large chain: Prubr_03200; glutamate synthase (NADPH) small chain: Prubr_03190.
  L-Threonine <=> Glycine. L-Threonine <=> Glycine + Acetaldehyde (R00751, EC 4.1.2.48). Catalysed by threonine aldolase: Prubr_04340.
  Glycine <=> L-Serine. 5,10-Methylenetetrahydrofolate + Glycine + H2O <=> Tetrahydrofolate + L-Serine (R00945, EC 2.1.2.1). Catalysed by glycine hydroxymethyltransferase: glyA_1 (Prubr_37630), glyA_2 (Prubr_52530), glyA_3 (Prubr_57850).
  L-Serine => Pyruvate. L-Serine <=> Pyruvate + Ammonia (R00220, EC 4.3.1.17, 4.3.1.19). Catalysed by L-serine dehydratase: sdaA (Prubr_20120); threonine dehydratase: Prubr_14050, Prubr_51190.
  (S)-1-Pyrroline-5-carboxylate => L-Proline. L-Proline + NAD+ <=> (S)-1-Pyrroline-5-carboxylate + NADH + H+ (R01248, EC 1.5.1.2). Catalysed by pyrroline-5-carboxylate reductase: proC.
  L-Histidinol => L-Histidine. L-Histidinol + 2 NAD+ + H2O <=> L-Histidine + 2 NADH + 2 H+ (R01158, EC 1.1.1.23). Catalysed by histidinol dehydrogenase: hisD.
  L-Leucine <=> 4-Methyl-2-oxopentanoate. L-Leucine + 2-Oxoglutarate <=> 4-Methyl-2-oxopentanoate + L-Glutamate (R01090, EC 2.6.1.42). Catalysed by branched-chain amino acid aminotransferase: ilvE1.

Modules complete in this genome:
  Valine/isoleucine biosynthesis, pyruvate => valine / 2-oxobutanoate => isoleucine (M00019)
  Histidine biosynthesis, PRPP => histidine (M00026)
  Ornithine biosynthesis, glutamate => ornithine (M00028)
  Cysteine biosynthesis, homocysteine + serine => cysteine (M00338)
  Citrate cycle, first carbon oxidation, oxaloacetate => 2-oxoglutarate (M00010)
  Glycolysis, core module involving three-carbon compounds (M00002)
  PRPP biosynthesis, ribose-5P => PRPP (M00005)
  Pentose phosphate pathway, non-oxidative phase, fructose-6P => ribose-5P (M00007)
  Proline biosynthesis, glutamate => proline (M00015)
  Lysine biosynthesis, succinyl-DAP pathway, aspartate => lysine (M00016)
  Threonine biosynthesis, aspartate => homoserine => threonine (M00018)
  Isoleucine biosynthesis, threonine => 2-oxobutanoate => isoleucine (M00570)
  Leucine biosynthesis, 2-oxoisovalerate => 2-oxoisocaproate (M00432)
  Arginine biosynthesis, ornithine => arginine (M00844)
